One subsystem of Path2Models BMID000000140609, a genome-scale metabolic model of Corynebacterium kroppenstedtii (strain DSM 44385 / CCUG 35717): 20 reactions and 14 genes.
The model assigns no subsystems; reactions are grouped by the KEGG pathway of their KEGG reaction, so a group may be only a fragment of its pathway. Arrows are two-way because the pipeline did not curate directions.

- CoA + 3-oxohexanoyl-CoA <=> acetyl-CoA(4-) + butanoyl-CoA in the intracellular. butanoyl-CoA:acetyl-CoA C-butanoyltransferase (EC 2.3.1.155, 2.3.1.16, 2.3.1.9), encoded by CKROP_RS01260 or CKROP_RS02345 or CKROP_RS04020. KEGG R01177.
- H(+) + NADH(2-) + 3-oxohexanoyl-CoA <=> (S)-3-hydroxyhexanoyl-CoA + NAD(+) in the intracellular. (S)-hydroxyhexanoyl-CoA:NAD+ oxidoreductase (EC 1.1.1.211, 1.1.1.35), encoded by CKROP_RS01255. KEGG R04748.
- H2O + trans-hex-2-enoyl-CoA <=> (S)-3-hydroxyhexanoyl-CoA in the intracellular. (S)-Hydroxyhexanoyl-CoA hydro-lyase (EC 4.2.1.-, 4.2.1.17, 4.2.1.74), encoded by CKROP_RS01255 or CKROP_RS02215. KEGG R04749.
- H(+) + NADH(2-) + 3-oxooctanoyl-CoA <=> (S)-3-hydroxyoctanoyl-CoA + NAD(+) in the intracellular. (S)-hydroxyoctanoyl-CoA:NAD+ oxidoreductase (EC 1.1.1.211, 1.1.1.35), encoded by CKROP_RS01255. KEGG R04745.
- H2O + trans-oct-2-enoyl-CoA <=> (S)-3-hydroxyoctanoyl-CoA in the intracellular. (S)-Hydroxyoctanoyl-CoA hydro-lyase (EC 4.2.1.17, 4.2.1.74), encoded by CKROP_RS01255 or CKROP_RS02215. KEGG R04746.
- H(+) + NADH(2-) + 3-oxodecanoyl-CoA <=> (S)-3-hydroxydecanoyl-CoA + NAD(+) in the intracellular. (S)-hydroxydecanoyl-CoA:NAD+ oxidoreductase (EC 1.1.1.211, 1.1.1.35), encoded by CKROP_RS01255. KEGG R04743.
- H2O + trans-dec-2-enoyl-CoA <=> (S)-3-hydroxydecanoyl-CoA in the intracellular. (S)-Hydroxydecanoyl-CoA hydro-lyase (EC 4.2.1.17, 4.2.1.74), encoded by CKROP_RS01255 or CKROP_RS02215 or MetaCyc_GI7D_258_MONOMER or MetaCyc_GI7D_419_MONOMER or MetaCyc_GI7D_451_MONOMER or MetaCyc_GI7D_530_MONOMER or MetaCyc_GI7D_570_MONOMER. KEGG R04744.
- H(+) + NADH(2-) + 3-oxolauroyl-CoA <=> (S)-3-hydroxylauroyl-CoA + NAD(+) in the intracellular. (S)-3-hydroxydodecanoyl-CoA:NAD+ oxidoreductase (EC 1.1.1.211, 1.1.1.35), encoded by CKROP_RS01255. KEGG R04741.
- H2O + trans-dodec-2-enoyl-CoA(4-) <=> (S)-3-hydroxylauroyl-CoA in the intracellular. (S)-3-Hydroxydodecanoyl-CoA hydro-lyase (EC 4.2.1.17, 4.2.1.74), encoded by CKROP_RS01255 or CKROP_RS02215. KEGG R04170.
- H(+) + NADH(2-) + 3-oxotetradecanoyl-CoA <=> (S)-3-hydroxytetradecanoyl-CoA + NAD(+) in the intracellular. (S)-3-Hydroxytetradecanoyl-CoA:NAD+ oxidoreductase (EC 1.1.1.211, 1.1.1.35), encoded by CKROP_RS01255. KEGG R04739.
- H2O + trans-tetradec-2-enoyl-CoA <=> (S)-3-hydroxytetradecanoyl-CoA in the intracellular. (S)-3-Hydroxytetradecanoyl-CoA hydro-lyase (EC 4.2.1.17, 4.2.1.74), encoded by CKROP_RS01255 or CKROP_RS02215. KEGG R04740.
- H(+) + NADH(2-) + 3-oxopalmitoyl-CoA(4-) <=> NAD(+) + (S)-3-hydroxypalmitoyl-CoA in the intracellular. (S)-3-Hydroxyhexadecanoyl-CoA:NAD+ oxidoreductase (EC 1.1.1.211, 1.1.1.35), encoded by CKROP_RS01255. KEGG R04737.
- H2O + (E)-hexadec-2-enoyl-CoA <=> (S)-3-hydroxypalmitoyl-CoA in the intracellular. (S)-3-Hydroxyhexadecanoyl-CoA hydro-lyase (EC 4.2.1.17, 4.2.1.74), encoded by CKROP_RS01255 or CKROP_RS02215. KEGG R04738.
- H(+) + (E)-hexadec-2-enoyl-CoA + NADPH <=> NADP(+) + palmitoyl-CoA in the intracellular. hexadecanoyl-CoA:NADP+ trans-2-oxidoreductase (EC 1.3.1.38, 1.3.1.8), encoded by CKROP_RS02825 or CKROP_RS08115. KEGG R01278.
- H(+) + NADPH + trans-tetradec-2-enoyl-CoA <=> myristoyl-CoA(4-) + NADP(+) in the intracellular. trans-Tetradec-2-enoyl-CoA reductase (EC 1.3.1.38, 1.3.1.8), encoded by CKROP_RS02825 or CKROP_RS08115. KEGG R03989.
- H(+) + NADPH + trans-dodec-2-enoyl-CoA(4-) <=> lauroyl-CoA(4-) + NADP(+) in the intracellular. trans-Dodec-2-enoyl-CoA reductase (EC 1.3.1.38, 1.3.1.8), encoded by CKROP_RS02825 or CKROP_RS08115. KEGG R03856.
- H(+) + trans-dec-2-enoyl-CoA + NADPH <=> decanoyl-CoA + NADP(+) in the intracellular. trans-Dec-2-enoyl-CoA reductase (EC 1.3.1.38, 1.3.1.8), encoded by CKROP_RS02825 or CKROP_RS08115. KEGG R04753.
- H(+) + NADPH + trans-oct-2-enoyl-CoA <=> octanoyl-CoA(4-) + NADP(+) in the intracellular. trans-Oct-2-enoyl-CoA reductase (EC 1.3.1.38, 1.3.1.8), encoded by CKROP_RS02825 or CKROP_RS08115. KEGG R03776.
- H(+) + NADPH + trans-hex-2-enoyl-CoA <=> NADP(+) + hexanoyl-CoA in the intracellular. trans-Hex-2-enoyl-CoA reductase (EC 1.3.1.38, 1.3.1.8), encoded by CKROP_RS02825 or CKROP_RS08115. KEGG R06985.
- H2O + palmitoyl-CoA <=> H(+) + palmitate + CoA in the intracellular. Palmitoyl-CoA hydrolase (EC 3.1.2.2, 3.1.2.22), encoded by CKROP_RS06580 or CKROP_RS09500. KEGG R01274.

Genes: CKROP_RS01260, CKROP_RS02345, CKROP_RS04020, CKROP_RS01255, CKROP_RS02215, MetaCyc_GI7D_258_MONOMER, MetaCyc_GI7D_419_MONOMER, MetaCyc_GI7D_451_MONOMER, MetaCyc_GI7D_530_MONOMER, MetaCyc_GI7D_570_MONOMER, CKROP_RS02825, CKROP_RS08115, CKROP_RS06580, CKROP_RS09500

Subsystem: Fatty acid elongation